Lysine metabolism in Streptococcus pneumoniae D39
Subsystem of AGORA2 Streptococcus pneumoniae D39, a genome-scale metabolic model of Streptococcus pneumoniae D39, version 2.01. It holds 8 reactions and 7 genes.

reaction | equation | compartment | EC | gene rule | PMID
4-hydroxy-tetrahydrodipicolinate synthase | L-Aspartate 4-semialdehyde + Pyruvate ⇌ 4-hydroxy-tetrahydrodipicolinate + H2O + H+ | cytosol | - | 373153.27.1012.peg | -
4-hydroxy-tetrahydrodipicolinate reductase | 4-hydroxy-tetrahydrodipicolinate + H+ + NADH ⇌ H2O + NAD+ + 2,3,4,5-Tetrahydrodipicolinate | cytosol | - | 373153.27.1536.peg | -
L,L-diaminopimelate aminotransferase (irreversible) | L-glutamate + H2O + H+ + 2,3,4,5-Tetrahydrodipicolinate → LL-2,6-Diaminoheptanedioate + 2-Oxoglutarate | cytosol | - | 373153.27.2063.peg | -
Acetyl-L,L-diaminopimelate aminotransferase | 2-Oxoglutarate + N6-Acetyl-LL-2,6-diaminoheptanedioate ⇌ N Acetyl L 2 amino 6 oxopimelate + L-glutamate | cytosol | 2.6.1.- | 373153.27.2062.peg | -
2,3,4,5-Tetrahydrodipicolinate conversion to L-2-Amino-6-oxopimelate (spontaneous) | H2O + H+ + 2,3,4,5-Tetrahydrodipicolinate → L-2-Amino-6-oxopimelate | cytosol | - | - | -
N-acetyl-L,L-diaminopimelate deacetylase irreversible | H2O + N6-Acetyl-LL-2,6-diaminoheptanedioate → LL-2,6-Diaminoheptanedioate + Acetate | cytosol | - | SPD_RS10180 | -
diaminopimelate decarboxylase | meso-2,6-Diaminoheptanedioate + H+ → CO2 + L-lysine | cytosol | 4.1.1.20 | SPD_RS09450 | -
lysine decarboxylase | H+ + L-lysine → 1,5-Diaminopentane + CO2 | cytosol | 4.1.1.18 | SPD_RS04340 | -

Genes: 373153.27.2063.peg, 373153.27.1536.peg, 373153.27.1012.peg, 373153.27.2062.peg, SPD_RS10180, SPD_RS09450, SPD_RS04340